Gut microbiome atlas model msp_0132: Arginine and proline metabolism
Organism: Coprobacillus cateniformis (metagenomic species pangenome msp_0132)
22 reactions.
The model file names no subsystems; reactions are grouped by the subsystem or pathway that their identifiers have in BiGG, VMH, KEGG or MetaCyc, so a group may be only a fragment of its pathway.

- L-Arginine + H+ -> CO2 + Agmatine in the cytosol. L-Arginine carboxy-lyase (EC 4.1.1.19), no gene assigned.
- H2O + Agmatine -> Urea + Putrescine in the cytosol. Agmatine amidinohydrolase (EC 3.5.3.11), no gene assigned.
- Acetyl-CoA + Putrescine -> CoA + H+ + N-Acetylputrescine in the cytosol. Acetyl-CoA:alkane-alpha,omega-diamine N-acetyltransferase (EC 2.3.1.57), no gene assigned.
- 2-Oxoglutarate + Putrescine <-> L-Glutamate + 4-Aminobutanal in the cytosol. putrescine:2-oxoglutarate aminotransferase (EC 2.6.1.29, 2.6.1.82), no gene assigned.
- ATP + L-Glutamate + H+ <-> ADP + L-Glutamyl 5-phosphate in the cytosol. ATP:L-glutamate 5-phosphotransferase (EC 2.7.2.11), no gene assigned.
- NADP + Phosphate + L-Glutamate5-semialdehyde <-> NADPH + L-Glutamyl 5-phosphate in the cytosol. L-Glutamate-5-semialdehyde:NADP+ 5-oxidoreductase (phosphorylationg) (EC 1.2.1.41), no gene assigned.
- Acetyl-CoA + L-Glutamate -> CoA + H+ + N-Acetyl-L-glutamate in the cytosol. Acetyl-CoA:L-glutamate N-acetyltransferase (EC 2.3.1.1), no gene assigned.
- L-Glutamate + N-Acetylornithine <-> Ornithine + N-Acetyl-L-glutamate in the cytosol. N2-Acetyl-L-ornithine:L-glutamate N-acetyltransferase (EC 2.3.1.35), no gene assigned.
- Ornithine + Carbamoylphosphate -> Phosphate + 2 H+ + Citrulline in the cytosol. Carbamoyl-phosphate:L-ornithine carbamoyltransferase (EC 2.1.3.3), no gene assigned.
- ATP + H+ + N-Acetyl-L-glutamate <-> ADP + n-acetylglutamyl-phosphate in the cytosol. ATP:N-acetyl-L-glutamate 5-phosphotransferase (EC 2.7.2.8), no gene assigned.
- NADP + Phosphate + 2-Acetamido-5-oxopentanoate <-> NADPH + n-acetylglutamyl-phosphate in the cytosol. N-Acetyl-L-glutamate-5-semialdehyde:NADP+ 5-oxidoreductase (EC 1.2.1.38), no gene assigned.
- 2-Oxoglutarate + N-Acetylornithine <-> L-Glutamate + 2-Acetamido-5-oxopentanoate in the cytosol. N2-Acetyl-L-ornithine:2-oxoglutarate aminotransferase (EC 2.6.1.11), no gene assigned.
- H2O + NADP + 4-Aminobutanal -> NADPH + 2 H+ + GABA in the cytosol. 4-Aminobutyraldehyde:NAD+ oxidoreductase (EC 1.2.1.3), no gene assigned.
- H2O + NAD + 4-Aminobutanal -> NADH + 2 H+ + GABA in the cytosol. 4-aminobutanal:NAD+ 1-oxidoreductase (EC 1.2.1.19, 1.2.1.3), no gene assigned.
- H2O + Agmatine -> NH3 + N-Carbamoylputrescine in the cytosol. Agmatine iminohydrolase (EC 3.5.3.12), no gene assigned.
- NAD + L-Proline <-> NADH + H+ + 1-Pyrroline-5-carboxylate in the cytosol. L-Proline:NAD+ 5-oxidoreductase (EC 1.5.1.2), no gene assigned.
- NADP + L-Proline <-> NADPH + H+ + 1-Pyrroline-5-carboxylate in the cytosol. L-Proline:NADP+ 5-oxidoreductase (EC 1.5.1.2), no gene assigned.
- 2 H2O + ATP + N-Methylhydantoin -> ADP + Phosphate + 2 H+ + N-Carbamoylsarcosine in the cytosol. N-Methylimidazolidine-2,4-dione amidohydrolase (ATP-hydrolysing) (EC 3.5.2.14), no gene assigned.
- NAD + trans-4-Hydroxy-L-proline <-> NADH + H+ + 3-Hydroxy-L-1-pyrroline-5-carboxylate in the cytosol. trans-4-Hydroxy-L-proline:NAD+ 5-oxidoreductase (EC 1.5.1.2, 1.5.1.12), no gene assigned.
- NADP + trans-4-Hydroxy-L-proline <-> NADPH + H+ + 3-Hydroxy-L-1-pyrroline-5-carboxylate in the cytosol. trans-4-Hydroxy-L-proline:NADP+ 5-oxidoreductase (EC 1.5.1.2, 1.5.1.12), no gene assigned.
- H2O + NAD + N4-Acetylaminobutanal -> NADH + 2 H+ + 4-Acetamidobutanoate in the cytosol. N4-Acetylaminobutanal:NAD+ oxidoreductase (EC 1.2.1.3), no gene assigned.
- H2O + O2 + gamma-L-Glutamylputrescine -> NH3 + H2O2 + gamma-glutamyl-gamma-butyraldehyde in the cytosol. rxn05124 (EC 1.4.3.-), no gene assigned.